Cardiolipin Biosynthesis CL(20:4(5Z,8Z,11Z,14Z)/18:2(9Z,12Z)/22:5(4Z,7Z,10Z,13Z,16Z)/18:4(6Z,9Z,12Z,15Z)) (SMP0243012)

Organism: Homo sapiens
Category: Metabolite Pathway / Metabolic

Description
Cardiolipin (CL) is an important component of the inner mitochondrial membrane where it constitutes about 20% of the total lipid composition. It is essential for the optimal function of numerous enzymes that are involved in mitochondrial energy metabolism (Wikipedia). Cardiolipin biosynthesis occurs mainly in the mitochondria, but there also exists an alternative synthesis route for CDP-diacylglycerol that takes place in the endoplasmic reticulum. This second route may supplement this pathway. All membrane-localized enzymes are coloured dark green in the image. First, dihydroxyacetone phosphate (or glycerone phosphate) from glycolysis is used by the cytosolic enzyme glycerol-3-phosphate dehydrogenase [NAD(+)] to synthesize sn-glycerol 3-phosphate. Second, the mitochondrial outer membrane enzyme glycerol-3-phosphate acyltransferase esterifies an acyl-group to the sn-1 position of sn-glycerol 3-phosphate to form 1-acyl-sn-glycerol 3-phosphate (lysophosphatidic acid or LPA). Third, the enzyme 1-acyl-sn-glycerol-3-phosphate acyltransferase converts LPA into phosphatidic acid (PA or 1,2-diacyl-sn-glycerol 3-phosphate) by esterifying an acyl-group to the sn-2 position of the glycerol backbone. PA is then transferred to the inner mitochondrial membrane to continue cardiolipin synthesis. Fourth, magnesium-dependent phosphatidate cytidylyltransferase catalyzes the conversion of PA into CDP-diacylglycerol. Fifth, CDP-diacylglycerol--glycerol-3-phosphate 3-phosphatidyltransferase synthesizes phosphatidylglycerophosphate (PGP). Sixth, phosphatidylglycerophosphatase and protein-tyrosine phosphatase dephosphorylates PGP to form phosphatidylglycerol (PG). Last, cardiolipin synthase catalyzes the synthesis of cardiolipin by transferring a phosphatidyl group from a second CDP-diacylglycerol to PG. It requires a divalent metal cation cofactor.

Reactions among these elements
1. Dihydroxyacetone phosphate + NADH => Glycerol 3-phosphate + NAD; enzyme: Glycerol-3-phosphate dehydrogenase [NAD(+)], cytoplasmic (GPD1)
2. Arachidonyl-CoA + Glycerol 3-phosphate => Coenzyme A + LysoPA(20:4(5Z,8Z,11Z,14Z)/0:0); enzyme: Glycerol-3-phosphate acyltransferase (GPAM)
3. LysoPA(20:4(5Z,8Z,11Z,14Z)/0:0) + Linoleoyl-CoA => PA(20:4(5Z,8Z,11Z,14Z)/18:2(9Z,12Z)) + Coenzyme A; enzyme: 1-Acyl-sn-glycerol-3-phosphate acyltransferase epsilon (AGPAT5)
4. Cytidine triphosphate + PA(20:4(5Z,8Z,11Z,14Z)/18:2(9Z,12Z)) => Pyrophosphate + CDP-DG(20:4(5Z,8Z,11Z,14Z)/18:2(9Z,12Z)); enzyme: Phosphatidate cytidylyltransferase 2 (CDS2)
5. CDP-DG(20:4(5Z,8Z,11Z,14Z)/18:2(9Z,12Z)) + Glycerol 3-phosphate => PGP(20:4(5Z,8Z,11Z,14Z)/18:2(9Z,12Z)) + Cytidine monophosphate; enzyme: CDP-diacylglycerol--glycerol-3-phosphate 3-phosphatidyltransferase, mitochondrial (PGS1)

Proteins
Glycerol-3-phosphate dehydrogenase [NAD(+)], cytoplasmic (GPD1, P21695); 1-Acyl-sn-glycerol-3-phosphate acyltransferase epsilon (AGPAT5, Q9NUQ2); Phosphatidate cytidylyltransferase 2 (CDS2, O95674); CDP-diacylglycerol--glycerol-3-phosphate 3-phosphatidyltransferase, mitochondrial (PGS1, Q32NB8); Phosphatidylglycerophosphatase and protein-tyrosine phosphatase 1 (PTPMT1, Q8WUK0); Cardiolipin synthase (CRLS1, Q9UJA2); Glycerol-3-phosphate acyltransferase

Genes in the diagram
GPAM

Metabolites
Arachidonyl-CoA; CDP-DG(20:4(5Z,8Z,11Z,14Z)/18:2(9Z,12Z)); Coenzyme A; Cytidine monophosphate; Cytidine triphosphate; Dihydroxyacetone phosphate; Glycerol 3-phosphate; Hydrogen Ion; Linoleoyl-CoA; LysoPA(20:4(5Z,8Z,11Z,14Z)/0:0); NAD; NADH; PA(20:4(5Z,8Z,11Z,14Z)/18:2(9Z,12Z)); PG(16:0/16:0); PGP(20:4(5Z,8Z,11Z,14Z)/18:2(9Z,12Z)); Phosphate; Pyrophosphate; Water

References
PMID 16678169, PMID 21173190, PMID 22409430, PMID 18238778, PMID 24549054, PMID 7772607, PMID 14702039, PMID 17974005